Organism: Rattus norvegicus
Category: Metabolite Pathway / Metabolic

Summary
A triglyceride (TG, triacylglycerol, TAG, or triacylglyceride) is an ester derived from glycerol and three fatty acids. Triglycerides are the main constituents of body fat in humans and other animals, as well as vegetable fat. They are also present in the blood to enable the bidirectional transference of adipose fat and blood glucose from the liver, and are a major component of human skin oils (Wikipedia). De novo biosynthesis of triglycerides is also known as the phosphatidic acid pathway, and it is mainly associated with the liver and adipose tissue. All membrane-localized enzymes are coloured dark green in the image. First, dihydroxyacetone phosphate (or glycerone phosphate) from glycolysis is used by the cytosolic enzyme glycerol-3-phosphate dehydrogenase [NAD(+)] to synthesize sn-glycerol 3-phosphate. Second, the mitochondrial outer membrane enzyme glycerol-3-phosphate acyltransferase esterifies an acyl-group to the sn-1 position of sn-glycerol 3-phosphate to form 1-acyl-sn-glycerol 3-phosphate (lysophosphatidic acid or LPA). The next three steps are localized to the endoplasmic reticulum membrane. The enzyme 1-acyl-sn-glycerol-3-phosphate acyltransferase converts LPA into phosphatidic acid (1,2-diacyl-sn-glycerol 3-phosphate) by esterifying an acyl-group to the sn-2 position of the glycerol backbone. Next, magnesium-dependent phosphatidate phosphatase catalyzes the conversion of phosphatidic acid into diacylglycerol. Last, the enzyme diacylglycerol O-acyltransferase synthesizes triacylglycerol from diacylglycerol and a fatty acyl-CoA.

Reactions
1. NADH + Dihydroxyacetone phosphate + Hydrogen Ion => NAD + Glycerol 3-phosphate; enzyme: Glycerol-3-phosphate dehydrogenase [NAD(+)], cytoplasmic (Gpd1l)
2. Anteisopentacosanoyl-CoA + Glycerol 3-phosphate => Coenzyme A + LPA(a-25:0/0:0); enzyme: Glycerol-3-phosphate acyltransferase 2, mitochondrial (Gpat2)
3. Transport: LPA(a-25:0/0:0) [Mitochondrial Outer Membrane] => LPA(a-25:0/0:0) [Endoplasmic Reticulum Membrane]
4. LPA(a-25:0/0:0) + Pentadecanoyl-CoA => Coenzyme A + PA(a-25:0/15:0); enzyme: 1-acylglycerol-3-phosphate O-acyltransferase 1
5. PA(a-25:0/15:0) + Water => DG(a-25:0/15:0/0:0) + Phosphate; enzyme: Lipin 2
6. DG(a-25:0/15:0/0:0) + Heptadecanoyl-CoA => Coenzyme A + TG(a-25:0/15:0/17:0); enzyme: Diacylglycerol O-acyltransferase (Dgat1)

Linked pathways
Glycolysis via Dihydroxyacetone phosphate

Proteins
Glycerol-3-phosphate dehydrogenase [NAD(+)] (Gpd1l, D3ZAP9); Glycerol-3-phosphate acyltransferase 2, mitochondrial (Gpat2, D3ZI76); 1-acylglycerol-3-phosphate O-acyltransferase 1; Lipin 2; Diacylglycerol O-acyltransferase 1 (Dgat1, Q9ERM3)

Metabolites
Anteisopentacosanoyl-CoA; Coenzyme A; DG(a-25:0/15:0/0:0); Dihydroxyacetone phosphate; Glycerol 3-phosphate; Heptadecanoyl-CoA; Hydrogen Ion; LPA(a-25:0/0:0); NAD; NADH; PA(a-25:0/15:0); Pentadecanoyl-CoA; Phosphate; TG(a-25:0/15:0/17:0); Water

References
PMID 15057822, PMID 22673903

Pathway: De Novo Triacylglycerol Biosynthesis TG(a-25:0/15:0/17:0) (SMP0107025, PW108066)